Biotin metabolism in Campylobacter jejuni RM1221
Subsystem of AGORA2 Campylobacter jejuni RM1221, a genome-scale metabolic model of Campylobacter jejuni RM1221, version 2.01. It holds 15 reactions and 6 genes.

- L-alanine + H+ + Pimeloyl-CoA ⇌ 8-Amino-7-oxononanoate + CO2 + CoA in the cytosol. 8-amino-7-oxononanoate synthase (EC 2.3.1.47), no gene assigned.
- 8-Amino-7-oxononanoate + S-Adenosyl-L-methionine ⇌ S-Adenosyl-4-methylthio-2-oxobutanoate + 7,8-Diaminononanoate in the cytosol. adenosylmethionine-8-amino-7-oxononanoate transaminase (EC 2.6.1.62), encoded by 195099.5.353.peg.
- ATP + CO2 + 7,8-Diaminononanoate → ADP + Dethiobiotin + 3 H+ + phosphate in the cytosol. dethiobiotin synthase (EC 6.3.3.3), encoded by 195099.5.354.peg.
- S-Adenosyl-L-methionine + Dethiobiotin + Sulfur → Biotin + 5-Deoxyadenosine + H+ + L-methionine in the cytosol. Biotin synthase (EC 2.8.1.6), encoded by 195099.5.1871.peg.
- Holocarboxylase (biotin covalent bound to Lys residue of apoC) + ATP + Bicarbonate → ADP + Carboxybiotin-carboxyl-carrier protein + H+ + phosphate in the cytosol. biotin-carboxyl-carrier-protein:carbon-dioxide ligase (ADP-forming), encoded by CJE_RS07370 and unknown gene and CJE_RS07365 and unknown gene.
- S-Adenosyl-L-methionine + Malonyl-CoA → S-Adenosyl-L-homocysteine + Malonyl-CoA methyl ester in the cytosol. Malonyl-CoA methyltransferase BioC (EC 2.1.1.197), no gene assigned.
- H+ + Malonyl-[acyl-carrier protein] + Malonyl-CoA methyl ester → 3-ketoglutaryl-ACP methyl ester + CO2 + CoA in the cytosol. Malonyl-CoA condensation catalyzed by FabH, no gene assigned.
- 3-ketoglutaryl-ACP methyl ester + H+ + NADPH → 3-hydroxyglutaryl-ACP methyl ester + NADP+ in the cytosol. 3-ketoacyl-ACP-reductase (FabG), no gene assigned.
- 3-hydroxyglutaryl-ACP methyl ester → Enoylglutaryl-ACP methyl ester + H2O in the cytosol. 3-hydroxyacyl-ACP-dehydratase (FabZ), no gene assigned.
- Enoylglutaryl-ACP methyl ester + H+ + NADPH → Glutaryl-ACP methyl ester + NADP+ in the cytosol. Enoyl-ACP-reductase (FabI), no gene assigned.
- Glutaryl-ACP methyl ester + H+ + Malonyl-[acyl-carrier protein] → 3-ketopimeloyl-ACP methyl ester + acyl carrier protein + CO2 in the cytosol. Glutaryl-ACP condensation catalyzed by FabB or FabF, no gene assigned.
- 3-ketopimeloyl-ACP methyl ester + H+ + NADPH → 3-hydroxypimeloyl-ACP methyl ester + NADP+ in the cytosol. 3-ketoacyl-ACP-reductase (FabG), no gene assigned.
- 3-hydroxypimeloyl-ACP methyl ester → Enoylpimeloyl-ACP methyl ester + H2O in the cytosol. 3-hydroxyacyl-ACP-dehydratase (FabZ), no gene assigned.
- Enoylpimeloyl-ACP methyl ester + H+ + NADPH → NADP+ + Pimeloyl-ACP methyl ester in the cytosol. Enoyl-ACP-reductase (FabI), no gene assigned.
- H2O + Pimeloyl-ACP methyl ester → H+ + methanol + Pimeloyl-ACP in the cytosol. Cleavage of ester from pimeloyl-ACP methyl ester (BioH) (EC 3.1.1.85), encoded by 195099.5.351_7.peg.